Threonine and Lysine Metabolism in an organism or community that the file does not name
Subsystem of iSM517 (mathomics/ecosystem), a genome-scale metabolic model of an organism or community that the file does not name. It holds 13 reactions and 12 genes.
The model file names no subsystems; reactions are grouped by the subsystem or pathway that their identifiers have in BiGG, VMH, KEGG or MetaCyc, so a group may be only a fragment of its pathway.

1. cut_Succinyldiaminopimelate transaminase (SDPTA), EC 2.6.1.17
   cut_2-Oxoglutarate + cut_N-Succinyl-LL-2,6-diaminoheptanedioate <=> cut_N-Succinyl-2-L-amino-6-oxoheptanedioate + cut_L-Glutamate  (cytosol)
   Genes: B471_RS0117530

2. cut_Aspartate kinase (ASPK), EC 2.7.2.4
   cut_L-Aspartate + cut_ATP <=> cut_ADP + cut_4-Phospho-L-aspartate  (cytosol)
   Genes: B471_RS0107565

3. cut_Aspartate-semialdehyde dehydrogenase (ASAD), EC 1.2.1.11
   cut_Nicotinamide adenine dinucleotide phosphate + cut_Phosphate + cut_L-Aspartate 4-semialdehyde <=> cut_Nicotinamide adenine dinucleotide phosphate - reduced + cut_4-Phospho-L-aspartate + cut_H+  (cytosol)
   Genes: B471_RS0100620

4. cut_Lysine decarboxylase (LYSDC), EC 4.1.1.18
   cut_L-Lysine + cut_H+ => cut_1,5-Diaminopentane + cut_CO2  (cytosol)
   Genes: B471_RS21410

5. cut_Dihydrodipicolinate reductase (NADPH) (DHDPRy), EC 1.3.1.26
   cut_Nicotinamide adenine dinucleotide phosphate - reduced + cut_2,3-Dihydrodipicolinate + cut_H+ => cut_Nicotinamide adenine dinucleotide phosphate + cut_2,3,4,5-Tetrahydrodipicolinate  (cytosol)
   Genes: B471_RS0104430

6. cut_Homoserine dehydrogenase (NADPH) (HSDy), EC 1.1.1.3
   cut_Nicotinamide adenine dinucleotide phosphate + cut_L-Homoserine <=> cut_Nicotinamide adenine dinucleotide phosphate - reduced + cut_L-Aspartate 4-semialdehyde + cut_H+  (cytosol)
   Genes: B471_RS23515

7. cut_Dihydrodipicolinate synthase (DHDPS)
   cut_Pyruvate + cut_L-Aspartate 4-semialdehyde => 2 cut_H2O + cut_2,3-Dihydrodipicolinate + cut_H+  (cytosol)
   Genes: B471_RS20130 or B471_RS0118135

8. cut_Succinyl-diaminopimelate desuccinylase (SDPDS), EC 3.5.1.18
   cut_H2O + cut_N-Succinyl-LL-2,6-diaminoheptanedioate => cut_Succinate + cut_LL-2,6-Diaminoheptanedioate  (cytosol)

9. cut_Diaminopimelate epimerase (DAPE), EC 5.1.1.7
   cut_LL-2,6-Diaminoheptanedioate <=> cut_Meso-2,6-Diaminoheptanedioate  (cytosol)
   Genes: B471_RS0109300

10. cut_Diaminopimelate decarboxylase (DAPDC), EC 4.1.1.20
   cut_Meso-2,6-Diaminoheptanedioate + cut_H+ => cut_L-Lysine + cut_CO2  (cytosol)
   Genes: B471_RS0101130

11. cut_Threonine synthase (THRS), EC 4.2.3.1
   cut_H2O + cut_O-Phospho-L-homoserine => cut_Phosphate + cut_L-Threonine  (cytosol)
   Genes: B471_RS0109995

12. cut_Tetrahydrodipicolinate succinylase (THDPS), EC 2.3.1.117
   cut_H2O + cut_Succinyl-CoA + cut_2,3,4,5-Tetrahydrodipicolinate => cut_N-Succinyl-2-L-amino-6-oxoheptanedioate + cut_Coenzyme A  (cytosol)

13. cut_Homoserine kinase (HSK), EC 2.7.1.39
   cut_L-Homoserine + cut_ATP => cut_ADP + cut_O-Phospho-L-homoserine + cut_H+  (cytosol)
   Genes: B471_RS0109990

Genes: B471_RS0117530, B471_RS0109300, B471_RS0107565, B471_RS21410, B471_RS0109990, B471_RS20130, B471_RS0118135, B471_RS0104430, B471_RS0101130, B471_RS0100620, B471_RS0109995, B471_RS23515